One subsystem of SRR9274619.asm1 (Gibbons-Lab/2021_microbiome_course_data), a genome-scale metabolic model of an organism or community that the file does not name: 4 reactions and 1 gene.
The model file names no subsystems; reactions are grouped by the subsystem or pathway that their identifiers have in BiGG, VMH, KEGG or MetaCyc, so a group may be only a fragment of its pathway.

1. Hydroxymethylglutaryl CoA reductase, EC 1.1.1.34
   CoA + R Mevalonate + 2 NADP+ <-> 2 H+ + Hydroxymethylglutaryl CoA + 2 NADPH  (cytosol)
   MetaNetX MNXR100659

2. Mevalonate kinase  atp, EC 2.7.1.36
   ATP + R Mevalonate -> R 5 Phosphomevalonate + ADP + H+  (cytosol)
   Genes: k141_4_14
   Rhea 17065, 17066; KEGG R02245; MetaNetX MNXR101495

3. Phosphomevalonate kinase, EC 2.7.4.2
   R 5 Phosphomevalonate + ATP -> R 5 Diphosphomevalonate + ADP  (cytosol)
   Rhea 16341, 16342; KEGG R03245; MetaNetX MNXR103043

4. Diphosphomevalonate decarboxylase, EC 4.1.1.33
   R 5 Diphosphomevalonate + ATP -> ADP + CO2 + Isopentenyl diphosphate + Phosphate  (cytosol)
   Rhea 23732, 23733; KEGG R01121; MetaNetX MNXR97776

Subsystem: Sterol Biosynthesis